glycolysis IV (plant cytosol) in an organism or community that the file does not name
Subsystem of PlantCoreMetabolism v1.3.0 (ljs1002/Cannell-et-al-Marchantia-carbon-conversion-efficiency), a genome-scale metabolic model of an organism or community that the file does not name. It holds 18 reactions.

1. 3PGAREARR-RXN:Phosphoglycerate mutase (3PGAREARR_RXN_p), EC 5.4.2.1
   3-Phosphoglycerate <-> 2-PG  (plastid)

2. 2PGADEHYDRAT-RXN:Phosphopyruvate hydratase (2PGADEHYDRAT_RXN_p), EC 4.2.1.11
   2-PG <-> PHOSPHO-ENOL-PYRUVATE + H2O  (plastid)

3. PEPDEPHOS-RXN:Pyruvate kinase (PEPDEPHOS_RXN_p), EC 2.7.1.40
   0.9 H+ + 0.2 aADP + PHOSPHO-ENOL-PYRUVATE + 0.8 ADP -> Pyruvate + 0.9 ATP + 0.1 aATP  (plastid)

4. PHOSGLYPHOS-RXN:Phosphoglycerate kinase (PHOSGLYPHOS_RXN_p), EC 2.7.2.3
   0.9 ATP + 0.1 aATP + 3-Phosphoglycerate + 0.1 H+ <-> 0.8 ADP + 0.2 aADP + 1,3-Bisphospho-D-glycerate  (plastid)

5. GAPOXNPHOSPHN-RXN:Glyceraldehyde 3-phosphate dehydrogenase (phosphorylating) (GAPOXNPHOSPHN_RXN_p), EC 1.2.1.12
   NAD + Pi + Glyceraldehyde3-phosphate <-> 1,3-Bisphospho-D-glycerate + H+ + NADH  (plastid)

6. 6PFRUCTPHOS-RXN:NIL (6PFRUCTPHOS_RXN_p), EC 2.7.1.11
   0.1 aATP + FRUCTOSE-6P + 0.9 ATP -> 0.9 H+ + 0.8 ADP + FRUCTOSE-16-DIPHOSPHATE + 0.2 aADP  (plastid)

7. F16ALDOLASE-RXN:Fructose-bisphosphate aldolase (F16ALDOLASE_RXN_p), EC 4.1.2.13
   FRUCTOSE-16-DIPHOSPHATE <-> Glyceraldehyde3-phosphate + DIHYDROXY-ACETONE-PHOSPHATE  (plastid)

8. TRIOSEPISOMERIZATION-RXN:Triosephosphate isomerase (TRIOSEPISOMERIZATION_RXN_p), EC 5.3.1.1
   Glyceraldehyde3-phosphate <-> DIHYDROXY-ACETONE-PHOSPHATE  (plastid)

9. 2.7.1.90-RXN:Diphosphate--fructose-6-phosphate 1-phosphotransferase (2.7.1.90_RXN_c)
   FRUCTOSE-6P + 0.65 PPi + 0.35 aPPI <-> 0.7 Pi + 0.3 aPi + FRUCTOSE-16-DIPHOSPHATE + 1.05 H+  (cytoplasm)

10. F16ALDOLASE-RXN:Fructose-bisphosphate aldolase (F16ALDOLASE_RXN_c), EC 4.1.2.13
   FRUCTOSE-16-DIPHOSPHATE <-> Glyceraldehyde3-phosphate + DIHYDROXY-ACETONE-PHOSPHATE  (cytoplasm)

11. TRIOSEPISOMERIZATION-RXN:Triosephosphate isomerase (TRIOSEPISOMERIZATION_RXN_c), EC 5.3.1.1
   Glyceraldehyde3-phosphate <-> DIHYDROXY-ACETONE-PHOSPHATE  (cytoplasm)

12. GAPOXNPHOSPHN-RXN:Glyceraldehyde 3-phosphate dehydrogenase (phosphorylating) (GAPOXNPHOSPHN_RXN_c), EC 1.2.1.12
   Glyceraldehyde3-phosphate + 0.3 aPi + 0.7 Pi + NAD <-> 1.3 H+ + NADH + 1,3-Bisphospho-D-glycerate  (cytoplasm)

13. PHOSGLYPHOS-RXN:Phosphoglycerate kinase (PHOSGLYPHOS_RXN_c), EC 2.7.2.3
   0.35 aATP + 0.15 H+ + 3-Phosphoglycerate + 0.65 ATP <-> 0.5 ADP + 0.5 aADP + 1,3-Bisphospho-D-glycerate  (cytoplasm)

14. PEPDEPHOS-RXN:Pyruvate kinase (PEPDEPHOS_RXN_c), EC 2.7.1.40
   0.85 H+ + 0.5 ADP + PHOSPHO-ENOL-PYRUVATE + 0.5 aADP -> 0.35 aATP + 0.65 ATP + Pyruvate  (cytoplasm)

15. 6PFRUCTPHOS-RXN:NIL (6PFRUCTPHOS_RXN_c), EC 2.7.1.11
   0.65 ATP + FRUCTOSE-6P + 0.35 aATP -> 0.5 aADP + 0.85 H+ + FRUCTOSE-16-DIPHOSPHATE + 0.5 ADP  (cytoplasm)

16. 1.2.1.9-RXN:Glyceraldehyde-3-phosphate dehydrogenase (NADP+) (1.2.1.9_RXN_c)
   H2O + Glyceraldehyde3-phosphate + NADP -> 2 H+ + 3-Phosphoglycerate + NADPH  (cytoplasm)

17. 3PGAREARR-RXN:Phosphoglycerate mutase (3PGAREARR_RXN_c), EC 5.4.2.1
   3-Phosphoglycerate <-> 2-PG  (cytoplasm)

18. 2PGADEHYDRAT-RXN:Phosphopyruvate hydratase (2PGADEHYDRAT_RXN_c), EC 4.2.1.11
   2-PG <-> PHOSPHO-ENOL-PYRUVATE + H2O  (cytoplasm)